One subsystem of bsubtilis (hollowjellyfish0405/GEM-Analysis-gapseq-AlphaGEM-Zebrafish), a genome-scale metabolic model of an organism or community that the file does not name: 18 reactions and 2 genes.

- Acyl-CoA + 2-Acyl-sn-glycerol 3-phosphate → H+ + CoA + 1,2-diacyl-sn-glycerol 3-phosphate in the cytosol. Acyl-CoA:2-acyl-sn-glycerol-3-phosphate O-acyltransferase (EC 2.3.1.51), no gene assigned. KEGG R02242; MetaNetX MNXR107401.
- 1,2-Diacyl-sn-glycerol + Phospholipid ⇌ Triglyceride + Lysophospholipid in the cytosol. Phospholipid:1,2-diacyl-sn-glycerol O-acyltransferase (EC 2.3.1.158), encoded by sp_P37500_P37500 or sp_P37504_P37504. KEGG R05333; MetaNetX MNXR109491.
- H+ + Dodecanoyl-ACP + 1-dodecanoyl-sn-glycerol 3-phosphate → ACP + 1,2-didodecanoyl-sn-glycerol 3-phosphate in the cytosol. 1-tetradecanoyl-sn-glycerol 3-phosphate O-acyltransferase (n-C12:0) (EC 2.3.1.51), no gene assigned.
- H+ + Myristoyl-ACP + 1-tetradecanoyl-sn-glycerol 3-phosphate ⇌ ACP + 1,2-ditetradecanoyl-sn-glycerol 3-phosphate in the cytosol. 1-tetradecanoyl-sn-glycerol 3-phosphate O-acyltransferase (n-C14:0) (EC 2.3.1.51), no gene assigned. MetaNetX MNXR120588.
- Tetradecenoyl-ACP + 1-tetradec-7-enoyl-sn-glycerol 3-phosphate → ACP + 1,2-ditetradec-7-enoyl-sn-glycerol 3-phosphate in the cytosol. 1-tetradec-7-enoyl-sn-glycerol 3-phosphate O-acyltransferase (n-C14:1) (EC 2.3.1.51), no gene assigned.
- Palmitoyl-ACP + 1-hexadecanoyl-sn-glycerol 3-phosphate → ACP + 1,2-dihexadecanoyl-sn-glycerol 3-phosphate in the cytosol. 1-hexadecanoyl-sn-glycerol 3-phosphate O-acyltransferase (n-C16:0) (EC 2.3.1.51), no gene assigned.
- Hexadecenoyl-ACP + 1-hexadec-9-enoyl-sn-glycerol 3-phosphate → ACP + 1,2-dihexadec-9-enoyl-sn-glycerol 3-phosphate in the cytosol. 1-hexadec-7-enoyl-sn-glycerol 3-phosphate O-acyltransferase (n-C16:1) (EC 2.3.1.51), no gene assigned.
- H+ + Octadecanoyl-ACP + 1-octadecanoyl-sn-glycerol 3-phosphate → ACP + 1,2-dioctadecanoyl-sn-glycerol 3-phosphate in the cytosol. 1-octadecanoyl-sn-glycerol 3-phosphate O-acyltransferase (n-C18:0) (EC 2.3.1.51), no gene assigned.
- Octadecenoyl-ACP + 1-octadec-11-enoyl-sn-glycerol 3-phosphate → ACP + 1,2-dioctadec-11-enoyl-sn-glycerol 3-phosphate in the cytosol. 1-octadec-7-enoyl-sn-glycerol 3-phosphate O-acyltransferase (n-C18:1) (EC 2.3.1.51), no gene assigned.
- Palmitoyl-CoA + 1-hexadecanoyl-sn-glycerol 3-phosphate → CoA + 1,2-dihexadecanoyl-sn-glycerol 3-phosphate in the cytosol. palmitoyl-1-acylglycerol-3-phosphate O-acyltransferase (EC 2.3.1.51), no gene assigned.
- H+ + Myristoyl-CoA + 1-tetradecanoyl-sn-glycerol 3-phosphate → CoA + 1,2-ditetradecanoyl-sn-glycerol 3-phosphate in the cytosol. myristoyl-1-acylglycerol-3-phosphate O-acyltransferase (EC 2.3.1.51), no gene assigned. MetaNetX MNXR120587.
- H+ + strcoa + 1-octadecanoyl-sn-glycerol 3-phosphate → CoA + 1,2-dioctadecanoyl-sn-glycerol 3-phosphate in the cytosol. stearoyl-1-acylglycerol-3-phosphate O-acyltransferase (EC 2.3.1.51), no gene assigned.
- fa11coa + 1-isoheptadecanoyl-sn-glycerol 3-phosphate → H+ + CoA + 1,2-diisoheptadecanoyl-sn-glycerol 3-phosphate in the cytosol. isoheptadecanoyl-1-acylglycerol-3-phosphate O-acyltransferase (EC 2.3.1.51), no gene assigned.
- fa12coa + 1-anteisoheptadecanoyl-sn-glycerol 3-phosphate → H+ + CoA + 1,2-dianteisoheptadecanoyl-sn-glycerol 3-phosphate in the cytosol. anteisoheptadecanoyl-1-acylglycerol-3-phosphate O-acyltransferase (EC 2.3.1.51), no gene assigned.
- fa1coa + 1-isotetradecanoyl-sn-glycerol 3-phosphate → H+ + CoA + 1,2-diisotetradecanoyl-sn-glycerol 3-phosphate in the cytosol. isotetradecanoyl-1-acylglycerol-3-phosphate O-acyltransferase (EC 2.3.1.51), no gene assigned.
- fa3coa + 1-isopentadecanoyl-sn-glycerol 3-phosphate → H+ + CoA + 1,2-diisopentadecanoyl-sn-glycerol 3-phosphate in the cytosol. isopentadecanoyl-1-acylglycerol-3-phosphate O-acyltransferase (EC 2.3.1.51), no gene assigned.
- fa4coa + 1-anteisopentadecanoyl-sn-glycerol 3-phosphate → H+ + CoA + 1,2-dianteisopentadecanoyl-sn-glycerol 3-phosphate in the cytosol. anteisopentadecanoyl-1-acylglycerol-3-phosphate O-acyltransferase (EC 2.3.1.51), no gene assigned.
- fa6coa + 1-isohexadecanoyl-sn-glycerol 3-phosphate → H+ + CoA + 1,2-diisohexadecanoyl-sn-glycerol 3-phosphate in the cytosol. isohexadecanoyl-1-acylglycerol-3-phosphate O-acyltransferase (EC 2.3.1.51), no gene assigned.

Genes: sp_P37500_P37500, sp_P37504_P37504

Subsystem: diacylglycerol and triacylglycerol biosynthesis